A KEGG organism pathway
Organism: Mycobacterium sp. EPa45 (Prokaryotes > Bacteria > Actinomycetota > Mycobacterium)
Projected from a reference pathway through KEGG orthologs, so not all of it need apply to this organism.

## Genes
* AB431_18780: hypothetical protein [K02342; EC 2.7.7.7]
* AB431_27465: DNA polymerase III subunit epsilon [K02342; EC 2.7.7.7]
* AB431_13775: DNA polymerase III subunit alpha [K02337; EC 2.7.7.7]
* AB431_27535: DNA polymerase III subunit gamma/tau [K02343; EC 2.7.7.7]
* AB431_26950: DNA polymerase III subunit delta' [K02341; EC 2.7.7.7]
* AB431_20125: hypothetical protein [K02340; EC 2.7.7.7]
* AB431_00010: DNA polymerase III subunit beta [K02338; EC 2.7.7.7]
* AB431_29055: DNA helicase [K02314; EC 5.6.2.3]
* AB431_19785: DNA primase [K02316; EC 2.7.7.101]
* AB431_20695: hypothetical protein [K03111]
* AB431_29070: single-stranded DNA-binding protein [K03111]
* AB431_24195: ribonuclease H [K03469; EC 3.1.26.4]
* AB431_19055: acid phosphatase [K22316; EC 3.1.26.4, 3.1.3.73]
* AB431_10780: ribonuclease HII [K03470; EC 3.1.26.4]
* AB431_18120: DNA polymerase I [K02335; EC 2.7.7.7]
* AB431_10250: NAD-dependent DNA ligase LigA [K01972; EC 6.5.1.2]

This pathway is DNA replication - Mycobacterium sp. EPa45.
KEGG pathway mye03030
Class: Genetic Information Processing > Replication and repair
